One subsystem of AGORA2 Enterococcus faecalis SF19, a genome-scale metabolic model of Enterococcus faecalis SF19, version 2.01: 14 reactions and 7 genes.

- 2-methylbutanoyl-CoA(4-) + dihydrolipoamide <=> S-(2-Methylbutanoyl)-dihydrolipoamide + CoA in the cytosol. (S)-2-methylbutanoyl-CoA:enzyme N6-(dihydrolipoyl)lysine S-(2-methylbutanoyl)transferase (EC 2.3.1.168), encoded by UCW_RS10550.
- dihydrolipoamide + Isovaleryl-CoA <=> S-(2-Methylbutanoyl)-dihydrolipoamide + CoA in the cytosol. 3-methylbutanoyl-CoA:enzyme N6-(dihydrolipoyl)lysine (EC 2.3.1.168), encoded by UCW_RS10550.
- 2-Methyl-1-hydroxybutyl-TPP + lipoamide <=> S-(2-Methylbutanoyl)-dihydrolipoamide + Thiamine diphosphate in the cytosol. LPAMMBT2 (EC 1.2.4.4), encoded by UCW_RS10555 and UCW_RS10560.
- 3-methyl-2-oxobutanoate + H+ + Thiamine diphosphate => 2-Methyl-1-hydroxypropyl-TPP + CO2 in the cytosol. Branched-chain alpha-keto acid dehydrogenase, E1 component, beta subunit (EC 1.2.4.4), encoded by UCW_RS10560 and UCW_RS10555.
- 2-Methyl-1-hydroxypropyl-TPP + lipoamide <=> S-(2-Methylpropanoyl)-dihydrolipoamide + Thiamine diphosphate in the cytosol. LPAMMPT (EC 1.2.4.4), encoded by UCW_RS10560 and UCW_RS10555.
- dihydrolipoamide + isobutyryl-CoA(4-) <=> S-(2-Methylpropanoyl)-dihydrolipoamide + CoA in the cytosol. 2-methylpropanoyl-coa[c]:enzyme N6-(dihydrolipoyl)lysine (EC 2.3.1.168), encoded by UCW_RS10550.
- 3-methyl-2-oxopentanoate + H+ + Thiamine diphosphate => 2-Methyl-1-hydroxybutyl-TPP + CO2 in the cytosol. 3 methyl 2 oxopentanoate decarboxylase (EC 1.2.4.4), encoded by UCW_RS10560 and UCW_RS10555.
- 4-methyl-2-oxopentanoate + H+ + Thiamine diphosphate => 3-Methyl-1-hydroxybutyl-TPP + CO2 in the cytosol. 4-methyl-2-oxopentanoate decarboxylase (EC 1.2.4.4), encoded by UCW_RS10555 and UCW_RS10560.
- 3-Methyl-1-hydroxybutyl-TPP + lipoamide <=> S-(3-Methylbutanoyl)-dihydrolipoamide + Thiamine diphosphate in the cytosol. LPAMMBT (EC 1.2.4.4), encoded by UCW_RS10555 and UCW_RS10560.
- H+ + Pyruvate + Thiamine diphosphate => CO2 + Hydroxy ethyl Thiamin diphosphate in the cytosol. pyruvatethiamin diphosphate acetaldehydetransferase (EC 2.2.1.6), encoded by UCW_RS08400 or (UCW_RS09095 and UCW_RS09090).
- S-Acetyldihydrolipoamide + Thiamine diphosphate => Hydroxy ethyl Thiamin diphosphate + lipoamide in the cytosol. Lipoamide synthase (EC 1.2.4.1), encoded by UCW_RS09095 and UCW_RS09090.
- 2-Oxoglutarate + L-isoleucine <=> 3-methyl-2-oxopentanoate + L-glutamate in the cytosol. Isoleucine Transaminase (EC 2.6.1.42), encoded by 1158629.3.1758_18.peg.
- 2-Oxoglutarate + L-leucine <=> 4-methyl-2-oxopentanoate + L-glutamate in the cytosol. Leucine Transaminase (EC 2.6.1.42, 2.6.1.6, 2.6.1.67), encoded by 1158629.3.1758_18.peg.
- 2-Oxoglutarate + L-valine <=> 3-methyl-2-oxobutanoate + L-glutamate in the cytosol. Valine Transaminase (EC 2.6.1.42, 2.6.1.6), encoded by 1158629.3.1758_18.peg.

Subsystem: Valine, leucine, and isoleucine metabolism